One subsystem of 1196178.3 (emmamglass/PATHGENN), a genome-scale metabolic model of Listeria monocytogenes serotype 1/2a str. 98-2035: 17 reactions and 66 genes.
The model file names no subsystems; reactions are grouped by the subsystem or pathway that their identifiers have in BiGG, VMH, KEGG or MetaCyc, so a group may be only a fragment of its pathway.
Identifiers like brb:EH207_09350 are KEGG genes, often of other species, which seem to stand in for this genome's matching genes.

1. Protein-N(pai)-phosphohistidine:sugar N(pai)-phosphotransferase, EC 2.7.1.69
   beta-D-Mannose + Protein N-pros-phosphohistidine <-> D-mannose-6-phosphate + Protein histidine  (cytosol)
   Genes: brb:EH207_09350 or bcl:ABC4073 or lmn:LM5578_2998 or lmo:lmo0023 or lmo:lmo0784 or bcir:C2I06_15495 or lmo:lmo0098 or lje:BUE77_05605 or lmo:lmo0096 or stea:C0679_01790 or lmn:LM5578_2199 or lmo:lmo0097 or lmn:LM5578_3001 or lmo:lmo0781 or lmo:lmo0782 or lzh:D1B17_12095

2. D-Mannose 6-phosphate 1,6-phosphomutase, EC 5.4.2.8
   D-Mannose1-phosphate <-> D-mannose-6-phosphate  (cytosol)
   Genes: lmom:IJ09_06005 or lmf:LMOf2365_1901

3. D-mannose-6-phosphate aldose-ketose-isomerase, EC 5.3.1.8
   D-mannose-6-phosphate <-> 6-O-phosphonato-beta-D-fructofuranose  (cytosol)
   Genes: lmn:LM5578_2313 or obt:OPIT5_14900

4. ATP:D-fructose 6-phosphotransferase, EC 2.7.1.1, 2.7.1.4
   ATP + D-Fructose <-> ADP + H+ + 6-O-phosphonato-beta-D-fructofuranose  (cytosol)
   Genes: lmo:lmo0813

5. Protein-N(pai)-phosphohistidine:sugar N(pai)-phosphotransferase, EC 2.7.1.69
   Sorbitol + Protein N-pros-phosphohistidine <-> D-mannitol-1-phosphate + Protein histidine  (cytosol)
   Genes: lmo:lmo0543 or lmo:lmo0544 or lmo:lmo0542

6. Protein-N(pai)-phosphohistidine:sugar N(pai)-phosphotransferase, EC 2.7.1.69
   D-Mannitol + Protein N-pros-phosphohistidine <-> 1-O-phosphonato-D-mannitol + Protein histidine  (cytosol)
   Genes: lmo:lmo2797 or lmo:lmo2799 or dat:HRM2_08670

7. Protein-N(pai)-phosphohistidine:sugar N(pai)-phosphotransferase, EC 2.7.1.69
   D-Fructose + Protein N-pros-phosphohistidine <-> D-fructose-1-phosphate + Protein histidine  (cytosol)
   Genes: lmo:lmo0427 or lmo:lmo2136 or lmn:LM5578_2533 or lmo:lmo0399 or lmn:LM5578_2340 or lmo:lmo0631 or lmn:LM5578_0126 or lmn:LM5578_0392 or lmo:lmo0400 or gwc:GWCH70_3394 or lmn:LM5578_0461 or lmn:LM5578_0459 or tit:Thit_2024 or lmo:lmo0358 or lmn:LM5578_2338 or lmn:LM5578_0432

8. D-Fructose 1-phosphate D-glyceraldehyde-3-phosphate-lyase, EC 4.1.2.13
   D-fructose-1-phosphate <-> D-Glyceraldehyde + Glycerone-phosphate  (cytosol)
   Genes: lmn:LM5578_0394 or lmo:lmo2133 or lmo:lmo2134

9. L-Rhamnulose-1-phosphate lactaldehyde-lyase, EC 4.1.2.19
   L-Rhamnulose 1-phosphate <-> L-Lactaldehyde + Glycerone-phosphate  (cytosol)
   Genes: lmn:LM5578_0011

10. L-Fuculose-1-Phosphate Lactaldehyde-Lyase, EC 4.1.2.17
   L-Fuculose1-phosphate <-> Glycerone-phosphate + L-Lactaldehyde  (cytosol)
   Genes: lmn:LM5578_2296

11. Fructose-1-Phosphate Kinase, EC 2.7.1.56
   ATP + D-fructose-1-phosphate <-> ADP + H+ + D-fructose-1,6-bisphosphate  (cytosol)
   Genes: lmn:LM5578_2297 or lmn:LM5578_2534

12. beta-D-Fructan fructohydrolase, EC 3.2.1.80
   Levan + H2O <-> D-Fructose  (cytosol)
   Genes: lpap:LBPC_0342 or lca:LSEI_0564 or cpat:CLPA_c07400 or lmal:LM596_10215

13. D-Glucitol:NAD+ 2-oxidoreductase, EC 1.1.1.124, 1.1.1.138, 1.1.1.14
   NAD + Sorbitol <-> NADH + H+ + D-Fructose  (cytosol)
   Genes: lmn:LM5578_0529 or lmn:LM5578_0196 or lmo:lmo2663

14. D-Allose-6-Phosphate Aldose-Ketose-Isomerase, EC 5.3.1.-
   D-Allose 6-phosphate <-> Allulose 6-phosphate  (cytosol)
   Genes: lmn:LM5578_0521 or lmn:LM5578_0816 or lmo:lmo2662 or lmom:IJ09_11365 or lmo:lmo0345 or twi:Thewi_0157

15. Mannose-1-Phosphate Guanylyltransferase, EC 2.7.7.13
   GTP + D-Mannose1-phosphate -> PPi + GDP-mannose  (cytosol)
   Genes: ful:C4N20_04100

16. L-Rhamnose ketol-isomerase, EC 5.3.1.14
   alpha-L-Rhamnose <-> L-Rhamnulose  (cytosol)
   Genes: lmn:LM5578_0010

17. ATP:L-rhamnulose 1-phosphotransferase, EC 2.7.1.5
   L-Rhamnulose + ATP <-> ADP + H+ + L-Rhamnulose 1-phosphate  (cytosol)
   Genes: lmn:LM5578_0009

Genes: brb:EH207_09350, bcl:ABC4073, lmn:LM5578_2998, lmo:lmo0023, lmo:lmo0784, bcir:C2I06_15495, lmo:lmo0098, lje:BUE77_05605, lmo:lmo0096, stea:C0679_01790, lmn:LM5578_2199, lmo:lmo0097, lmn:LM5578_3001, lmo:lmo0781, lmo:lmo0782, lzh:D1B17_12095, lmo:lmo0543, lmo:lmo0544, lmo:lmo0542, lmo:lmo2797, lmo:lmo2799, dat:HRM2_08670, lpap:LBPC_0342, lca:LSEI_0564, cpat:CLPA_c07400, lmal:LM596_10215, lmom:IJ09_06005, lmf:LMOf2365_1901, lmn:LM5578_0011, lmn:LM5578_0521, lmn:LM5578_0816, lmo:lmo2662, lmom:IJ09_11365, lmo:lmo0345, twi:Thewi_0157, lmn:LM5578_0394, lmo:lmo2133, lmo:lmo2134, lmo:lmo0427, lmo:lmo2136, lmn:LM5578_2533, lmo:lmo0399, lmn:LM5578_2340, lmo:lmo0631, lmn:LM5578_0126, lmn:LM5578_0392, lmo:lmo0400, gwc:GWCH70_3394, lmn:LM5578_0461, lmn:LM5578_0459, tit:Thit_2024, lmo:lmo0358, lmn:LM5578_2338, lmn:LM5578_0432, lmn:LM5578_2297, lmn:LM5578_2534, lmn:LM5578_2313, obt:OPIT5_14900, lmo:lmo0813, ful:C4N20_04100, lmn:LM5578_0529, lmn:LM5578_0196, lmo:lmo2663, lmn:LM5578_2296, lmn:LM5578_0009, lmn:LM5578_0010

Subsystem: Fructose and mannose metabolism